Citric acid cycle in Roseburia nov ERR1022344
Subsystem of AGORA2 Roseburia nov ERR1022344, a genome-scale metabolic model of Roseburia nov ERR1022344, version 2.01. It holds 5 reactions and 4 genes.

- 2-Demethylmenaquinol 8 + Fumarate => 2-Demethylmenaquinone 8 + Succinate in the cytosol. fumarate reductase (EC 1.3.99.1), no gene assigned.
- Fumarate + Ubiquinol-8 => Ubiquinone-8 + Succinate in the cytosol. fumarate reductase (EC 1.3.99.1), no gene assigned.
- Fumarate + H2O <=> L-malate in the cytosol. Fumarase (EC 4.2.1.2), encoded by ERR1022344.contigs.RAST.CDS.1302 or ERR1022344.contigs.RAST.CDS.1304.
- Citrate + CoA + H+ <=> Acetyl-CoA + H2O + Oxaloacetate in the cytosol. Oxaloacetate synthase, reversible (EC 2.3.3.1, 2.3.3.3, 4.1.3.7), encoded by ERR1022344.contigs.RAST.CDS.1570.
- ATP + Oxaloacetate => ADP + CO2 + Phosphoenolpyruvate in the cytosol. phosphoenolpyruvate carboxykinase (EC 4.1.1.49), encoded by ERR1022344.contigs.RAST.CDS.470.